Novobiocin biosynthesis - Escherichia coli O157:H7 Sakai (EHEC)
KEGG pathway ecs00401
Organism: Escherichia coli O157:H7 Sakai (EHEC) (Prokaryotes > Bacteria > Enterobacteria > Escherichia)
Projected from a reference pathway through KEGG orthologs, so not all of it need apply to this organism.
Class: Metabolism > Biosynthesis of other secondary metabolites

Reactions:
  L-Tyrosine <=> 3-(4-Hydroxyphenyl)pyruvate. L-Tyrosine + 2-Oxoglutarate <=> 3-(4-Hydroxyphenyl)pyruvate + L-Glutamate (R00734, EC 2.6.1.1, 2.6.1.57, 2.6.1.9). Catalysed by aspartate aminotransferase: aspC (ECs_1011); histidinol-phosphate aminotransferase: hisC (ECs_2822); aromatic-amino-acid transaminase: tyrB (ECs_5036).
  Prephenate => 3-(4-Hydroxyphenyl)pyruvate. Prephenate + NAD+ <=> 3-(4-Hydroxyphenyl)pyruvate + CO2 + NADH + H+ (R01728, EC 1.3.1.12). Catalysed by chorismate mutase / prephenate dehydrogenase: tyrA (ECs_3463).
